Cardiolipin Biosynthesis CL(16:1(9Z)/18:2(9Z,12Z)/20:5(5Z,8Z,11Z,14Z,17Z)/18:2(9Z,12Z)) (SMP0641202)

Organism: Rattus norvegicus
Category: Metabolite Pathway / Metabolic

Summary
Cardiolipin (CL) is an important component of the inner mitochondrial membrane where it constitutes about 20% of the total lipid composition. It is essential for the optimal function of numerous enzymes that are involved in mitochondrial energy metabolism (Wikipedia). Cardiolipin biosynthesis occurs mainly in the mitochondria, but there also exists an alternative synthesis route for CDP-diacylglycerol that takes place in the endoplasmic reticulum. This second route may supplement this pathway. All membrane-localized enzymes are coloured dark green in the image. First, dihydroxyacetone phosphate (or glycerone phosphate) from glycolysis is used by the cytosolic enzyme glycerol-3-phosphate dehydrogenase [NAD(+)] to synthesize sn-glycerol 3-phosphate. Second, the mitochondrial outer membrane enzyme glycerol-3-phosphate acyltransferase esterifies an acyl-group to the sn-1 position of sn-glycerol 3-phosphate to form 1-acyl-sn-glycerol 3-phosphate (lysophosphatidic acid or LPA). Third, the enzyme 1-acyl-sn-glycerol-3-phosphate acyltransferase converts LPA into phosphatidic acid (PA or 1,2-diacyl-sn-glycerol 3-phosphate) by esterifying an acyl-group to the sn-2 position of the glycerol backbone. PA is then transferred to the inner mitochondrial membrane to continue cardiolipin synthesis. Fourth, magnesium-dependent phosphatidate cytidylyltransferase catalyzes the conversion of PA into CDP-diacylglycerol. Fifth, CDP-diacylglycerol--glycerol-3-phosphate 3-phosphatidyltransferase synthesizes phosphatidylglycerophosphate (PGP). Sixth, phosphatidylglycerophosphatase and protein-tyrosine phosphatase dephosphorylates PGP to form phosphatidylglycerol (PG). Last, cardiolipin synthase catalyzes the synthesis of cardiolipin by transferring a phosphatidyl group from a second CDP-diacylglycerol to PG. It requires a divalent metal cation cofactor.

References
PMID 15057822, PMID 22673903, PMID 15489334, PMID 15632090